A KEGG organism pathway
Organism: Bacillus amyloliquefaciens TA208 (Prokaryotes > Bacteria > Bacilli > Bacillus)
The steps and any description are KEGG's general ones. This genome's genes are matched to them by orthology.

Reaction sequence 1 (genes listed for only part of it)
1. Pimeloyl-[acyl-carrier protein] => 8-Amino-7-oxononanoate. Pimeloyl-[acyl-carrier protein] + L-Alanine <=> 8-Amino-7-oxononanoate + Acyl-carrier protein + CO2 (R10124, EC 2.3.1.47). Catalysed by 8-amino-7-oxononanoate synthase: bioF (BAMTA208_07895).
2. New starting compound: Pimeloyl-CoA => 8-Amino-7-oxononanoate. Pimeloyl-CoA + L-Alanine <=> 8-Amino-7-oxononanoate + CoA + CO2 (R03210, EC 2.3.1.47). Catalysed by 8-amino-7-oxononanoate synthase: bioF.
3. 8-Amino-7-oxononanoate => 7,8-Diaminononanoate. Reaction R03231. No gene is listed for this step.
  Alternative to step 3: 8-Amino-7-oxononanoate => 7,8-Diaminononanoate. L-Lysine + 8-Amino-7-oxononanoate <=> L-2-Aminoadipate 6-semialdehyde + 7,8-Diaminononanoate (R10699, EC 2.6.1.105). Catalysed by lysine---8-amino-7-oxononanoate aminotransferase: bioK (BAMTA208_07890).
4. 7,8-Diaminononanoate => Dethiobiotin. ATP + 7,8-Diaminononanoate + CO2 <=> ADP + Orthophosphate + Dethiobiotin (R03182, EC 6.3.3.3). Catalysed by dethiobiotin synthetase: bioD (BAMTA208_07900).
5. Dethiobiotin => Biotin. Dethiobiotin + Sulfur donor + 2 S-Adenosyl-L-methionine + 2 e- + 2 H+ <=> Biotin + 2 L-Methionine + 2 5'-Deoxyadenosine (R01078, EC 2.8.1.6). Catalysed by biotin synthase: bioB (BAMTA208_07905).

Reaction sequence 2 (genes listed for only part of it)
1. Malonyl-[acyl-carrier protein] => Malonyl-[acp] methyl ester. Reaction R09543. No gene is listed for this step.
2. Malonyl-[acp] methyl ester => 3-Ketoglutaryl-[acp] methyl ester. Malonyl-[acp] methyl ester + Malonyl-[acyl-carrier protein] <=> 3-Ketoglutaryl-[acp] methyl ester + CO2 + Acyl-carrier protein (R10115, EC 2.3.1.179). Catalysed by 3-oxoacyl-[acyl-carrier-protein] synthase II: BAMTA208_02595, fabF (BAMTA208_11935).
3. 3-Ketoglutaryl-[acp] methyl ester => 3-Hydroxyglutaryl-[acp] methyl ester. 3-Ketoglutaryl-[acp] methyl ester + NADPH + H+ <=> 3-Hydroxyglutaryl-[acp] methyl ester + NADP+ (R10116, EC 1.1.1.100). Catalysed by 3-oxoacyl-[acyl-carrier protein] reductase: yvaG (BAMTA208_17060), ymfI (BAMTA208_08700), ytkK (BAMTA208_14410), fabG (BAMTA208_09190).
4. 3-Hydroxyglutaryl-[acp] methyl ester => Enoylglutaryl-[acp] methyl ester. 3-Hydroxyglutaryl-[acp] methyl ester <=> Enoylglutaryl-[acp] methyl ester + H2O (R10117, EC 4.2.1.59). Catalysed by 3-hydroxyacyl-[acyl-carrier-protein] dehydratase: fabZ (BAMTA208_18425).
5. Enoylglutaryl-[acp] methyl ester => Glutaryl-[acp] methyl ester. Enoylglutaryl-[acp] methyl ester + NADPH + H+ <=> Glutaryl-[acp] methyl ester + NADP+ (R10118, EC 1.3.1.10). Catalysed by enoyl-[acyl-carrier protein] reductase I: fabI (BAMTA208_11740).
6. Glutaryl-[acp] methyl ester => 3-Ketopimeloyl-[acp] methyl ester. Glutaryl-[acp] methyl ester + Malonyl-[acyl-carrier protein] <=> 3-Ketopimeloyl-[acp] methyl ester + CO2 + Acyl-carrier protein (R10119, EC 2.3.1.179). Catalysed by 3-oxoacyl-[acyl-carrier-protein] synthase II: BAMTA208_02595, fabF.
7. 3-Ketopimeloyl-[acp] methyl ester => 3-Hydroxypimeloyl-[acp] methyl ester. 3-Ketopimeloyl-[acp] methyl ester + NADPH + H+ <=> 3-Hydroxypimeloyl-[acp] methyl ester + NADP+ (R10120, EC 1.1.1.100). Catalysed by 3-oxoacyl-[acyl-carrier protein] reductase: yvaG, ymfI, ytkK, fabG.
8. 3-Hydroxypimeloyl-[acp] methyl ester => Enoylpimeloyl-[acp] methyl ester. 3-Hydroxypimeloyl-[acp] methyl ester <=> Enoylpimeloyl-[acp] methyl ester + H2O (R10121, EC 4.2.1.59). Catalysed by 3-hydroxyacyl-[acyl-carrier-protein] dehydratase: fabZ.
9. Enoylpimeloyl-[acp] methyl ester => Pimeloyl-[acyl-carrier protein] methyl ester. Enoylpimeloyl-[acp] methyl ester + NADPH + H+ <=> Pimeloyl-[acyl-carrier protein] methyl ester + NADP+ (R10122, EC 1.3.1.10). Catalysed by enoyl-[acyl-carrier protein] reductase I: fabI.
10. Pimeloyl-[acyl-carrier protein] methyl ester => Pimeloyl-[acyl-carrier protein]. Reaction R09725. No gene is listed for this step.

Further reactions
  Pimelate => Pimeloyl-CoA. ATP + Pimelate + CoA <=> AMP + Diphosphate + Pimeloyl-CoA (R03209, EC 6.2.1.14). Catalysed by 6-carboxyhexanoate--CoA ligase: bioW (BAMTA208_07885).
  Long-chain acyl-[acyl-carrier protein] => Pimeloyl-[acyl-carrier protein]. Long-chain acyl-[acyl-carrier protein] + 2 Reduced flavodoxin + 3 Oxygen <=> Pimeloyl-[acyl-carrier protein] + n-Alkanal + 2 Oxidized flavodoxin + 3 H2O (R10123, EC 1.14.14.46). Catalysed by pimeloyl-[acyl-carrier protein] synthase: bioI (BAMTA208_07910).
  8-Amino-7-(carboxyamino)nonanoate => Dethiobiotin. 8-Amino-7-(carboxyamino)nonanoate + ATP <=> Dethiobiotin + ADP + Orthophosphate (R12934, EC 6.3.3.3). Catalysed by dethiobiotin synthetase: bioD.
  Biotin => Biotinyl-5'-AMP. ATP + Biotin <=> Diphosphate + Biotinyl-5'-AMP (R01074, EC 6.3.4.15). Catalysed by BirA family transcriptional regulator, biotin operon repressor / biotin---[acetyl-CoA-carboxylase] ligase: birA (BAMTA208_05750).
  Biotinyl-5'-AMP => Holo-[carboxylase]. Biotinyl-5'-AMP + Apo-[carboxylase] <=> AMP + Holo-[carboxylase] (R05145, EC 6.3.4.15). Catalysed by BirA family transcriptional regulator, biotin operon repressor / biotin---[acetyl-CoA-carboxylase] ligase: birA.

Name of this pathway: Biotin metabolism - Bacillus amyloliquefaciens TA208
KEGG pathway baz00780
Class: Metabolism > Metabolism of cofactors and vitamins

Modules complete in this genome
  Biotin biosynthesis, pimeloyl-ACP/CoA => biotin (M00123)
  Biotin biosynthesis, BioI pathway, long-chain-acyl-ACP => pimeloyl-ACP => biotin (M00573)
  Biotin biosynthesis, BioW pathway, pimelate => pimeloyl-CoA => biotin (M00577)
